One subsystem of KBase model GCF_000166295.1, a genome-scale metabolic model of Marinobacter adhaerens HP15: 24 reactions and 14 genes.
The model file names no subsystems; reactions are grouped by the subsystem or pathway that their identifiers have in BiGG, VMH, KEGG or MetaCyc, so a group may be only a fragment of its pathway.

1. Uroporphyrinogen I carboxy-lyase, EC 4.1.1.37
   4 H+ + UroporphyrinogenI <=> 4 CO2 + CoproporphyrinogenI  (cytosol)
   Genes: HP15_RS02425
   KEGG R04972

2. 5-aminolevulinate hydro-lyase (adding 5-aminolevulinate and cyclizing; porphobilinogen-forming), EC 4.2.1.24
   2 5-Aminolevulinate => 2 H2O + H+ + Porphobilinogen  (cytosol)
   Genes: HP15_RS16535
   KEGG R00036

3. porphobilinogen:(4-[2-carboxyethyl]-3-[carboxymethyl]pyrrol-2-yl)methyltransferase (hydrolysing), EC 2.5.1.61, 4.3.1.8
   H2O + 4 Porphobilinogen => 4 NH3 + Hydroxymethylbilane  (cytosol)
   Genes: HP15_RS01155
   KEGG R00084

4. Hydroxymethylbilane hydro-lyase(cyclizing), EC 4.2.1.75
   Hydroxymethylbilane <=> H2O + UroporphyrinogenIII  (cytosol)
   Genes: HP15_RS01150
   KEGG R03165

5. Uroporphyrinogen-III carboxy-lyase, EC 4.1.1.37
   4 H+ + UroporphyrinogenIII <=> 4 CO2 + CoproporphyrinogenIII  (cytosol)
   Genes: HP15_RS02425
   KEGG R03197

6. coproporphyrinogen-III:S-adenosyl-L-methionine oxidoreductase(decarboxylating), EC 1.3.98.3, 1.3.99.22
   2 S-Adenosyl-L-methionine + CoproporphyrinogenIII <=> 2 CO2 + 2 L-Methionine + ProtoporphyrinogenIX + 2 5'-Deoxyadenosine  (cytosol)
   Genes: HP15_RS14640
   KEGG R06895

7. Protoporphyrinogen-IX:oxygen oxidoreductase, EC 1.3.3.4
   3 O2 + 2 ProtoporphyrinogenIX => 6 H2O + 2 Protoporphyrin  (cytosol)
   KEGG R03222

8. protoheme ferro-lyase (protoporphyrin-forming), EC 4.99.1.1
   Protoporphyrin + Fe2+ <=> Heme + 2 H+  (cytosol)
   Genes: HP15_RS08875
   KEGG R00310

9. protoheme IX farnesyltransferase, EC 2.5.1.-
   H2O + Heme + Farnesyldiphosphate <=> PPi + H+ + hemeO  (cytosol)
   Genes: HP15_RS18685
   KEGG R07411

10. Coproporphyrinogen:oxygen oxidoreductase(decarboxylating), EC 1.3.3.3
   O2 + 2 H+ + CoproporphyrinogenIII => 2 H2O + 2 CO2 + ProtoporphyrinogenIX  (cytosol)
   KEGG R03220

11. (S)-4-Amino-5-oxopentanoate 4,5-aminomutase, EC 5.4.3.8
   5-Aminolevulinate <=> L-Glutamate1-semialdehyde  (cytosol)
   Genes: HP15_RS01680
   KEGG R02272

12. L-glutamate-semialdehyde: NADP+ oxidoreductase(L-glutamyl-tRNA(Glu)-forming), EC 1.2.1.70
   NADPH + H+ + L-Glutamyl-tRNA-Glu <=> NADP + L-Glutamate1-semialdehyde + tRNA-Glu  (cytosol)
   Genes: HP15_RS03570
   KEGG R04109

13. L-Glutamate:tRNA(Glu) ligase (AMP-forming), EC 6.1.1.17, 6.1.1.24
   ATP + L-Glutamate + tRNA-Glu => PPi + AMP + H+ + L-Glutamyl-tRNA-Glu  (cytosol)
   Genes: HP15_RS11160
   KEGG R05578

14. hydrogenobyrinic-acid-a,c-diamide:cobalt cobalt-ligase (ADP-forming), EC 6.6.1.2
   H2O + ATP + Co2+ + Hydrogenobyrinate diamide <=> ADP + Phosphate + 2 H+ + Cob(II)yrinate diamide  (cytosol)
   Genes: HP15_RS00650
   KEGG R05227

15. cobyrinate:L-glutamine amido-ligase (ADP-forming), EC 6.3.5.11
   2 H2O + 2 ATP + 2 L-Glutamine + Cobyrinate <=> 2 ADP + 2 Phosphate + 2 L-Glutamate + 2 H+ + Cob(II)yrinate diamide  (cytosol)
   Genes: HP15_RS20160
   KEGG R05815

16. S-Adenosyl-L-methionine:uroporphyrin-III C-methyltransferase, EC 4.99.1.4
   2 H+ + Siroheme <=> Sirohydrochlorin + Fe2+  (cytosol)
   Genes: HP15_RS09040
   KEGG R02864

17. Fe(II):oxygen oxidoreductase, EC 1.16.3.1
   O2 + 4 H+ + 4 Fe2+ <=> 2 H2O + 4 fe3  (cytosol)
   Genes: HP15_RS16125
   KEGG R00078

18. ATP:cobinamide Cobeta-adenosyltransferase, EC 2.5.1.17
   ATP + H+ + Cobinamide => Triphosphate + Adenosyl cobinamide  (cytosol)
   KEGG R07268

19. Adenosyl cobinamide kinase, EC 2.7.1.156
   ATP + Adenosyl cobinamide => ADP + H+ + Adenosyl cobinamide phosphate  (cytosol)
   KEGG R05221

20. Adenosyl cobinamide phosphate guanyltransferase, EC 2.7.7.62
   GTP + Adenosyl cobinamide phosphate => PPi + H+ + Adenosylcobinamide-GDP  (cytosol)
   KEGG R05222

21. Adenosylcobalamin 5'-phosphate synthase, EC 2.7.8.26
   alpha-Ribazole + Adenosylcobinamide-GDP => H+ + GMP + Calomide  (cytosol)
   KEGG R05223

22. S-Adenosyl-L-methionine:uroporphyrin-III C-methyltransferase, EC 1.3.1.76
   NAD + Precorrin 2 => NADH + 2 H+ + Sirohydrochlorin  (cytosol)
   KEGG R03947

23. Nicotinate-nucleotide:dimethylbenzimidazole phospho-D-ribosyltransferase, EC 2.4.2.21
   Nicotinate ribonucleotide + Dimethylbenzimidazole => H+ + Niacin + alpha-Ribazole 5'-phosphate  (cytosol)
   KEGG R04148

24. alpha-ribazole 5-phosphate phosphatase, EC 3.1.3.73
   H2O + alpha-Ribazole 5'-phosphate => Phosphate + alpha-Ribazole  (cytosol)
   KEGG R04594

Genes: HP15_RS02425, HP15_RS01155, HP15_RS01150, HP15_RS11160, HP15_RS16535, HP15_RS01680, HP15_RS14640, HP15_RS18685, HP15_RS00650, HP15_RS20160, HP15_RS16125, HP15_RS09040, HP15_RS03570, HP15_RS08875

Subsystem: Porphyrin and chlorophyll metabolism